One subsystem of P2_A1 (Mvgnu/glyclact), a genome-scale metabolic model of an organism or community that the file does not name: 9 reactions and 15 genes.
The model file names no subsystems; reactions are grouped by the subsystem or pathway that their identifiers have in BiGG, VMH, KEGG or MetaCyc, so a group may be only a fragment of its pathway.

- L-Alanine ⇌ D-Alanine in the cytosol. Alanine racemase (EC 5.1.1.1), encoded by JBDKMCIM_02857 or JBDKMCIM_03204 or JBDKMCIM_04515.
- D-Alanine + FAD + H2O → FADH2 + Ammonium + Pyruvate in the cytosol. D-Amino acid dehydrogenase (EC 1.4.99.1), encoded by JBDKMCIM_02858.
- 2-Oxoglutarate + L-Alanine ⇌ L-Glutamate + Pyruvate in the cytosol. L-alanine transaminase (EC 2.6.1.2), encoded by JBDKMCIM_03986 or JBDKMCIM_04043.
- 2-Oxoglutarate + L-Aspartate ⇌ L-Glutamate + Oxaloacetate in the cytosol. Aspartate transaminase (EC 2.6.1.1), encoded by JBDKMCIM_01462 or JBDKMCIM_03207 or JBDKMCIM_04576.
- L-Asparagine + H2O → L-Aspartate + Ammonium in the cytosol. L-asparaginase (EC 3.5.1.1, 3.5.1.38, 3.5.5.4), encoded by JBDKMCIM_03321 or JBDKMCIM_03391.
- L-Aspartate + ATP + L-Glutamine + H2O → AMP + L-Asparagine + L-Glutamate + H+ + Diphosphate in the cytosol. Asparagine synthase (glutamine-hydrolysing) (EC 6.3.5.4), encoded by JBDKMCIM_01516.
- L-Aspartate + ATP + Ammonium → AMP + L-Asparagine + H+ + Diphosphate in the cytosol. Asparagine synthetase (EC 6.3.1.1, 6.3.5.4), encoded by JBDKMCIM_00928 or JBDKMCIM_01516.
- L-Aspartate + H2O + O2 → Hydrogen peroxide + Ammonium + Oxaloacetate in the cytosol. L-aspartate oxidase (EC 1.4.3.16, 1.4.3.2), encoded by JBDKMCIM_01705.
- L-Aspartate → Fumarate + Ammonium in the cytosol. L-aspartase (EC 4.3.1.1), encoded by JBDKMCIM_04595.

Genes: JBDKMCIM_02857, JBDKMCIM_03204, JBDKMCIM_04515, JBDKMCIM_03986, JBDKMCIM_04043, JBDKMCIM_03321, JBDKMCIM_03391, JBDKMCIM_01516, JBDKMCIM_00928, JBDKMCIM_01705, JBDKMCIM_04595, JBDKMCIM_01462, JBDKMCIM_03207, JBDKMCIM_04576, JBDKMCIM_02858

Subsystem: Alanine and Aspartate Metabolism